Histidine metabolism in Bacteroides sp.
Subsystem of Bacteroides sp. 2_1_22 (cgj-tang/MAMBO_MCMC_run), a genome-scale metabolic model of Bacteroides sp.. It holds 14 reactions and 16 genes.
The model file names no subsystems; reactions are grouped by the subsystem or pathway that their identifiers have in BiGG, VMH, KEGG or MetaCyc, so a group may be only a fragment of its pathway.

reaction | equation | compartment | EC | gene rule | PMID
HISTP: histidinol-phosphatase | H2O + L-Histidinol phosphate -> L-Histidinol + phosphate | cytosol | 3.1.3.15 | 469588.3.peg.2591 or 469588.3.peg.3536 or 469588.3.peg.3937 | -
HISTD: histidinol dehydrogenase | H2O + L-Histidinol + 2 NAD+ -> 3 H+ + L-histidine + 2 NADH | cytosol | 1.1.1.23 | 469588.3.peg.2589 | -
HISD: histidase | L-histidine -> Ammonium + Urocanate | cytosol | 4.3.1.3 | 0000000.0.peg.947 | -
URCN: Urocanase | H2O + Urocanate -> 4-Imidazolone-5-propanoate | cytosol | 2.7.4.14 | 0000000.0.peg.943 | -
IZPN: Imidazolonepropionase | 4-Imidazolone-5-propanoate + H2O -> N-Formimidoyl-L-glutamate + H+ | cytosol | 3.5.2, 3.5.2.7 | 0000000.0.peg.945 | -
HISTDOX: L-histidinol:NAD+ oxidoreductase | L-Histidinol + NAD+ <-> H+ + L-Histidinal + NADH | cytosol | - | 0000000.0.peg.2589 | -
HISTLOX: L-histidinal:NAD+ oxidoreductase | H2O + L-Histidinal + NAD+ -> 2 H+ + L-histidine + NADH | cytosol | - | 0000000.0.peg.2589 | -
PRPPS: phosphoribosylpyrophosphate synthetase | ATP + alpha-D-Ribose 5-phosphate <-> AMP + H+ + 5-Phospho-alpha-D-ribose 1-diphosphate | cytosol | 2.7.6.1 | 0000000.0.peg.2053 | -
ATPPRT: ATP phosphoribosyltransferase | ATP + 5-Phospho-alpha-D-ribose 1-diphosphate -> Diphosphate + 1-(5-Phosphoribosyl)-ATP | cytosol | 2.4.2.17 | 469588.3.peg.2588 | -
PRATPP: phosphoribosyl-ATP pyrophosphatase | H2O + 1-(5-Phosphoribosyl)-ATP -> H+ + Diphosphate + 1-(5-Phosphoribosyl)-AMP | cytosol | 3.6.1.31 | 0000000.0.peg.3813 | -
PRAMPC: phosphoribosyl-AMP cyclohydrolase | H2O + 1-(5-Phosphoribosyl)-AMP -> 1-(5-Phosphoribosyl)-5-[(5-phosphoribosylamino)methylideneamino]imidazole-4-carboxamide | cytosol | 3.5.4.19 | 0000000.0.peg.3813 | -
PRMICI: 1-(5-phosphoribosyl)-5-[(5-phosphoribosylamino)methylideneamino)imidazole-4-carboxamide isomerase | 1-(5-Phosphoribosyl)-5-[(5-phosphoribosylamino)methylideneamino]imidazole-4-carboxamide <-> 5-[(5-phospho-1-deoxyribulos-1-ylamino)methylideneamino]-1-(5-phosphoribosyl)imidazole-4-carboxamide | cytosol | 5.3.1.16 | 0000000.0.peg.3815 | -
IG3PS: Imidazole-glycerol-3-phosphate synthase | L-glutamine + 5-[(5-phospho-1-deoxyribulos-1-ylamino)methylideneamino]-1-(5-phosphoribosyl)imidazole-4-carboxamide -> 5-Amino-1-(5-Phospho-D-ribosyl)imidazole-4-carboxamide + D-erythro-1-(Imidazol-4-yl)glycerol 3-phosphate + L-glutamate(1-) + H+ | cytosol | 2.4.2.- | 469588.3.peg.3544 or 469588.3.peg.3816 or 469588.3.peg.4356 or 469588.3.peg.4654 | -
IGPDH: imidazoleglycerol-phosphate dehydratase | D-erythro-1-(Imidazol-4-yl)glycerol 3-phosphate -> H2O + 3-(Imidazol-4-yl)-2-oxopropyl phosphate | cytosol | 4.2.1.19 | 469588.3.peg.2591 | -

Genes: 469588.3.peg.2588, 0000000.0.peg.947, 469588.3.peg.2589, 0000000.0.peg.2589, 469588.3.peg.2591, 469588.3.peg.3536, 469588.3.peg.3937, 469588.3.peg.3544, 469588.3.peg.3816, 469588.3.peg.4356, 469588.3.peg.4654, 0000000.0.peg.945, 0000000.0.peg.3813, 0000000.0.peg.3815, 0000000.0.peg.2053, 0000000.0.peg.943